Pathway: Carbon metabolism - Burkholderia territorii
KEGG pathway btei01200
Organism: Burkholderia territorii (Prokaryotes > Bacteria > Betaproteobacteria > Burkholderia)
Genes are placed on KEGG's reference pathway by orthology. The organism may not use every step.
Class: Pathway map

Carbon metabolism is the most basic aspect of life. This map presents an overall view of central carbon metabolism, where the number of carbons is shown for each compound denoted by a circle, excluding a cofactor (CoA, CoM, THF, or THMPT) that is replaced by an asterisk. The map contains carbon utilization pathways of glycolysis (map00010), pentose phosphate pathway (map00030), and citrate cycle (map00020), and six known carbon fixation pathways (map00710 and map00720) as well as some pathways of methane metabolism (map00680). The six carbon fixation pathways are: (1) reductive pentose phosphate cycle (Calvin cycle) in plants and cyanobacteria that perform oxygenic photosynthesis, (2) reductive citrate cycle in photosynthetic green sulfur bacteria and some chemolithoautotrophs, (3) 3-hydroxypropionate bi-cycle in photosynthetic green nonsulfur bacteria, two variants of 4-hydroxybutyrate pathways in Crenarchaeota called (4) hydroxypropionate-hydroxybutyrate cycle and (5) dicarboxylate-hydroxybutyrate cycle, and (6) reductive acetyl-CoA pathway in methanogenic bacteria.

Pentose phosphate pathway (Pentose phosphate cycle) (module M00004, complete in this genome):
Step 1: beta-D-Glucose 6-phosphate => D-Glucono-1,5-lactone 6-phosphate. beta-D-Glucose 6-phosphate + NADP+ <=> D-Glucono-1,5-lactone 6-phosphate + NADPH + H+ (R02736, EC 1.1.1.363, 1.1.1.49). Catalysed by glucose-6-phosphate 1-dehydrogenase: WS51_09805, WS51_15040. Alternatively: beta-D-Glucose 6-phosphate + NAD+ <=> D-Glucono-1,5-lactone 6-phosphate + NADH + H+ (R10907, EC 1.1.1.363). Catalysed by glucose-6-phosphate 1-dehydrogenase: WS51_09805, WS51_15040.
Step 2: D-Glucono-1,5-lactone 6-phosphate => 6-Phospho-D-gluconate. D-Glucono-1,5-lactone 6-phosphate + H2O <=> 6-Phospho-D-gluconate (R02035, EC 3.1.1.31). Catalysed by 6-phosphogluconolactonase: WS51_15035; 6-phosphogluconolactonase: WS51_21285, WS51_22000.
Step 3: 6-Phospho-D-gluconate => D-Ribulose 5-phosphate. 6-Phospho-D-gluconate + NADP+ <=> D-Ribulose 5-phosphate + CO2 + NADPH + H+ (R01528, EC 1.1.1.44). Catalysed by 6-phosphogluconate dehydrogenase: WS51_02975. Alternatively: 6-Phospho-D-gluconate + NAD+ <=> D-Ribulose 5-phosphate + CO2 + NADH + H+ (R10221, EC 1.1.1.343). Catalysed by 6-phosphogluconate dehydrogenase: WS51_02975.
Step 4: D-Ribulose 5-phosphate <=> D-Xylulose 5-phosphate (R01529, EC 5.1.3.1). Catalysed by ribulose-phosphate 3-epimerase: WS51_13025.
Step 5: From the product of step 3: D-Ribulose 5-phosphate <=> D-Ribose 5-phosphate. D-Ribose 5-phosphate <=> D-Ribulose 5-phosphate (R01056, EC 5.3.1.6). Catalysed by ribose 5-phosphate isomerase A: WS51_18020.
Step 6: D-Ribose 5-phosphate + D-Xylulose 5-phosphate <=> Sedoheptulose 7-phosphate + D-Glyceraldehyde 3-phosphate. Sedoheptulose 7-phosphate + D-Glyceraldehyde 3-phosphate <=> D-Ribose 5-phosphate + D-Xylulose 5-phosphate (R01641, EC 2.2.1.1). Catalysed by transketolase: WS51_13530.
Step 7: Sedoheptulose 7-phosphate + D-Glyceraldehyde 3-phosphate <=> D-Erythrose 4-phosphate + D-Fructose 6-phosphate (R08575, EC 2.2.1.2). Catalysed by transaldolase: WS51_22065.
Step 8: D-Erythrose 4-phosphate + D-Xylulose 5-phosphate <=> D-Fructose 6-phosphate + D-Glyceraldehyde 3-phosphate. D-Fructose 6-phosphate + D-Glyceraldehyde 3-phosphate <=> D-Erythrose 4-phosphate + D-Xylulose 5-phosphate (R01067, EC 2.2.1.1). Catalysed by transketolase: WS51_13530.
Step 9: D-Fructose 6-phosphate <=> alpha-D-Glucose 6-phosphate. alpha-D-Glucose 6-phosphate <=> D-Fructose 6-phosphate (R13199, EC 5.3.1.9). Catalysed by glucose-6-phosphate isomerase: WS51_19970.
Step 10: alpha-D-Glucose 6-phosphate <=> beta-D-Glucose 6-phosphate (R02739, EC 5.3.1.9). Catalysed by glucose-6-phosphate isomerase: WS51_19970.

Glycolysis (Embden-Meyerhof pathway), glucose => pyruvate (module M00001, complete in this genome):
Step 1: alpha-D-Glucose => alpha-D-Glucose 6-phosphate. ATP + alpha-D-Glucose <=> ADP + alpha-D-Glucose 6-phosphate (R01786, EC 2.7.1.2). Catalysed by glucokinase: WS51_15030.
Step 2: alpha-D-Glucose 6-phosphate <=> D-Fructose 6-phosphate. Reaction R13199 (WS51_19970), as in step 9 of module M00004.
Step 3: D-Fructose 6-phosphate => D-Fructose 1,6-bisphosphate. ATP + D-Fructose 6-phosphate <=> ADP + D-Fructose 1,6-bisphosphate (R00756, EC 2.7.1.11). Catalysed by 6-phosphofructokinase 2: WS51_27835.
Step 4: D-Fructose 1,6-bisphosphate <=> Glycerone phosphate + D-Glyceraldehyde 3-phosphate (R01068, EC 4.1.2.13). Catalysed by fructose-bisphosphate aldolase, class II: WS51_23555.
Step 5: Glycerone phosphate <=> D-Glyceraldehyde 3-phosphate. D-Glyceraldehyde 3-phosphate <=> Glycerone phosphate (R01015, EC 5.3.1.1). Catalysed by triosephosphate isomerase (TIM): WS51_21640.
Step 6: D-Glyceraldehyde 3-phosphate <=> 3-Phospho-D-glyceroyl phosphate. D-Glyceraldehyde 3-phosphate + Orthophosphate + NAD+ <=> 3-Phospho-D-glyceroyl phosphate + NADH + H+ (R01061, EC 1.2.1.12). Catalysed by glyceraldehyde 3-phosphate dehydrogenase (phosphorylating): gapA (WS51_13535).
Step 7: 3-Phospho-D-glyceroyl phosphate <=> 3-Phospho-D-glycerate. ATP + 3-Phospho-D-glycerate <=> ADP + 3-Phospho-D-glyceroyl phosphate (R01512, EC 2.7.2.3). Catalysed by phosphoglycerate kinase: WS51_23565.
Step 8: 3-Phospho-D-glycerate <=> 2-Phospho-D-glycerate. 2-Phospho-D-glycerate <=> 3-Phospho-D-glycerate (R01518, EC 5.4.2.11). Catalysed by 2,3-bisphosphoglycerate-dependent phosphoglycerate mutase: gpmA (WS51_24640); 2,3-bisphosphoglycerate-dependent phosphoglycerate mutase: WS51_13755.
Step 9: 2-Phospho-D-glycerate <=> Phosphoenolpyruvate. 2-Phospho-D-glycerate <=> Phosphoenolpyruvate + H2O (R00658, EC 4.2.1.11). Catalysed by enolase 1/2/3: eno (WS51_20880).
Step 10: Phosphoenolpyruvate => Pyruvate. ATP + Pyruvate <=> ADP + Phosphoenolpyruvate (R00200, EC 2.7.1.40). Catalysed by pyruvate kinase: WS51_23560.

Citrate cycle (TCA cycle, Krebs cycle) (module M00009, complete in this genome):
Step 1: Acetyl-CoA + Oxaloacetate <=> Citrate. Citrate + CoA <=> Acetyl-CoA + H2O + Oxaloacetate (R00351, EC 2.3.3.1, 2.3.3.5). Catalysed by citrate synthase: gltA (WS51_03130), WS51_23115; 2-methylcitrate synthase: WS51_10210.
Step 2: Citrate => Isocitrate. Citrate <=> cis-Aconitate + H2O (R01325, EC 4.2.1.3). Catalysed by aconitate hydratase: acnA (WS51_03075); aconitate hydratase 2 / 2-methylisocitrate dehydratase: WS51_26705. Then: Isocitrate <=> cis-Aconitate + H2O (R01900, EC 4.2.1.3). Catalysed by aconitate hydratase: acnA; aconitate hydratase 2 / 2-methylisocitrate dehydratase: WS51_26705. Alternatively: Citrate <=> Isocitrate (R01324, EC 4.2.1.3). Catalysed by aconitate hydratase: acnA; aconitate hydratase 2 / 2-methylisocitrate dehydratase: WS51_26705.
Step 3: Isocitrate => 2-Oxoglutarate. Isocitrate + NADP+ <=> Oxalosuccinate + NADPH + H+ (R01899, EC 1.1.1.42). Catalysed by isocitrate dehydrogenase: WS51_23060, WS51_23065. Then: Oxalosuccinate <=> 2-Oxoglutarate + CO2 (R00268, EC 1.1.1.42). Catalysed by isocitrate dehydrogenase: WS51_23060, WS51_23065. Alternatively: Isocitrate + NADP+ <=> 2-Oxoglutarate + CO2 + NADPH + H+ (R00267, EC 1.1.1.42). Catalysed by isocitrate dehydrogenase: WS51_23060, WS51_23065.
Step 4: 2-Oxoglutarate + Enzyme N6-(lipoyl)lysine => [Dihydrolipoyllysine-residue succinyltransferase] S-succinyldihydrolipoyllysine. 2-Oxoglutarate + Thiamin diphosphate <=> 3-Carboxy-1-hydroxypropyl-ThPP + CO2 (R00621, EC 1.2.4.2). Catalysed by 2-oxoglutarate dehydrogenase E1 component: sucA (WS51_17805). Then: 3-Carboxy-1-hydroxypropyl-ThPP + Enzyme N6-(lipoyl)lysine <=> [Dihydrolipoyllysine-residue succinyltransferase] S-succinyldihydrolipoyllysine + Thiamin diphosphate (R03316, EC 1.2.4.2). Catalysed by 2-oxoglutarate dehydrogenase E1 component: sucA. Alternatively: 2-Oxoglutarate + Enzyme N6-(lipoyl)lysine <=> [Dihydrolipoyllysine-residue succinyltransferase] S-succinyldihydrolipoyllysine + CO2 (R01700, EC 1.2.4.2). Catalysed by 2-oxoglutarate dehydrogenase E1 component: sucA.
Step 5: [Dihydrolipoyllysine-residue succinyltransferase] S-succinyldihydrolipoyllysine => Succinyl-CoA + Enzyme N6-(dihydrolipoyl)lysine. Succinyl-CoA + Enzyme N6-(dihydrolipoyl)lysine <=> CoA + [Dihydrolipoyllysine-residue succinyltransferase] S-succinyldihydrolipoyllysine (R02570, EC 2.3.1.61). Catalysed by 2-oxoglutarate dehydrogenase E2 component (dihydrolipoamide succinyltransferase): WS51_17810.
Step 6: Enzyme N6-(dihydrolipoyl)lysine => Enzyme N6-(lipoyl)lysine. Enzyme N6-(dihydrolipoyl)lysine + NAD+ <=> Enzyme N6-(lipoyl)lysine + NADH + H+ (R07618, EC 1.8.1.4). Catalysed by dihydrolipoyl dehydrogenase: WS51_16585, WS51_17815, WS51_21015.
Step 7: Succinyl-CoA <=> Succinate. ATP + Succinate + CoA <=> ADP + Orthophosphate + Succinyl-CoA (R00405, EC 6.2.1.5). Catalysed by succinyl-CoA synthetase alpha subunit: WS51_23655; succinyl-CoA synthetase beta subunit: sucC (WS51_23660). Alternatively: Succinyl-CoA + Acetate <=> Acetyl-CoA + Succinate (R10343, EC 2.8.3.18). Catalysed by succinyl-CoA:acetate CoA-transferase: WS51_03945.
Step 8: Succinate <=> Fumarate. Quinone + Succinate <=> Hydroquinone + Fumarate (R02164, EC 1.3.5.1). Catalysed by succinate dehydrogenase flavoprotein subunit: WS51_03115; succinate dehydrogenase iron-sulfur subunit: sdhB (WS51_03120), sdhB (WS51_27210); succinate dehydrogenase cytochrome b subunit: WS51_03105; succinate dehydrogenase membrane anchor subunit: WS51_03110.
Step 9: Fumarate <=> (S)-Malate. (S)-Malate <=> Fumarate + H2O (R01082, EC 4.2.1.2). Catalysed by fumarate hydratase, class I: WS51_21335; fumarate hydratase, class II: WS51_15695.
Step 10: (S)-Malate => Oxaloacetate. (S)-Malate + NAD+ <=> Oxaloacetate + NADH + H+ (R00342, EC 1.1.1.37). Catalysed by malate dehydrogenase: WS51_03095, WS51_28535. Alternatively: (S)-Malate + Quinone <=> Oxaloacetate + Hydroquinone (R00361, EC 1.1.5.4). Catalysed by malate dehydrogenase (quinone): WS51_00615.

Methylcitrate cycle (module M00982, complete in this genome):
Step 1: Oxaloacetate + Propanoyl-CoA <=> 2-Methylcitrate. 2-Methylcitrate + CoA <=> Propanoyl-CoA + Oxaloacetate + H2O (R00931, EC 2.3.3.5). Catalysed by 2-methylcitrate synthase: WS51_10210.
Step 2: 2-Methylcitrate => 2-Methyl-trans-aconitate. 2-Methylcitrate <=> 2-Methyl-trans-aconitate + H2O (R11263, EC 4.2.1.117). Catalysed by 2-methylcitrate dehydratase (2-methyl-trans-aconitate forming): WS51_10205.
Step 3: 2-Methyl-trans-aconitate <=> (Z)-But-2-ene-1,2,3-tricarboxylate (R11264, EC 5.3.3.-). Catalysed by 2-methylaconitate isomerase: WS51_10200.
- Alternative to steps 2-3: 2-Methylcitrate => (Z)-But-2-ene-1,2,3-tricarboxylate. 2-Methylcitrate <=> (Z)-But-2-ene-1,2,3-tricarboxylate + H2O (R04424, EC 4.2.1.79). Catalysed by 2-methylcitrate dehydratase: WS51_01400, prpD (WS51_03080).
Step 4: (Z)-But-2-ene-1,2,3-tricarboxylate <=> (2S,3R)-3-Hydroxybutane-1,2,3-tricarboxylate. (2S,3R)-3-Hydroxybutane-1,2,3-tricarboxylate <=> (Z)-But-2-ene-1,2,3-tricarboxylate + H2O (R04425, EC 4.2.1.99). Catalysed by aconitate hydratase 2 / 2-methylisocitrate dehydratase: WS51_26705; aconitate hydratase A / 2-methylisocitrate dehydratase: acnA.
Step 5: (2S,3R)-3-Hydroxybutane-1,2,3-tricarboxylate <=> Succinate. (2S,3R)-3-Hydroxybutane-1,2,3-tricarboxylate <=> Pyruvate + Succinate (R00409, EC 4.1.3.30). Catalysed by isocitrate/methylisocitrate lyase: WS51_05585, WS51_20575; methylisocitrate lyase: prpB (WS51_10215).
Step 6: Succinate <=> Fumarate. Reaction R02164 (WS51_03115, sdhB, WS51_03105, WS51_03110), as in step 8 of module M00009.
Step 7: Fumarate <=> (S)-Malate. Reaction R01082 (WS51_21335, WS51_15695), as in step 9 of module M00009.
Step 8: (S)-Malate => Oxaloacetate. Reaction R00342 (WS51_03095, WS51_28535), as in step 10 of module M00009. Alternatively: Reaction R00361 (WS51_00615), as in step 10 of module M00009.

Glyoxylate cycle (module M00012, complete in this genome):
Step 1: Acetyl-CoA + Oxaloacetate <=> Citrate. Reaction R00351 (gltA, WS51_23115, WS51_10210), as in step 1 of module M00009.
Step 2: Citrate => cis-Aconitate. Reaction R01325 (acnA, WS51_26705), as in step 2 of module M00009.
Step 3: cis-Aconitate => Isocitrate. Reaction R01900 (acnA, WS51_26705), as in step 2 of module M00009.
Step 4: Isocitrate => Glyoxylate. Isocitrate <=> Succinate + Glyoxylate (R00479, EC 4.1.3.1). Catalysed by isocitrate/methylisocitrate lyase: WS51_05585, WS51_20575.
Step 5: Acetyl-CoA + Glyoxylate <=> (S)-Malate. (S)-Malate + CoA <=> Acetyl-CoA + H2O + Glyoxylate (R00472, EC 2.3.3.9). Catalysed by malate synthase: WS51_10705, WS51_20595.
Step 6: (S)-Malate <=> Oxaloacetate. Reaction R00342 (WS51_03095, WS51_28535), as in step 10 of module M00009.

Entner-Doudoroff pathway, glucose-6P => glyceraldehyde-3P + pyruvate (module M00008, complete in this genome):
Step 1: beta-D-Glucose 6-phosphate => D-Glucono-1,5-lactone 6-phosphate. Reaction R02736 (WS51_09805, WS51_15040), as in step 1 of module M00004.
Step 2: D-Glucono-1,5-lactone 6-phosphate => 6-Phospho-D-gluconate. Reaction R02035 (WS51_15035, WS51_21285, WS51_22000), as in step 2 of module M00004.
Step 3: 6-Phospho-D-gluconate => 2-Dehydro-3-deoxy-6-phospho-D-gluconate. 6-Phospho-D-gluconate <=> 2-Dehydro-3-deoxy-6-phospho-D-gluconate + H2O (R02036, EC 4.2.1.12). Catalysed by phosphogluconate dehydratase: WS51_13625.
Step 4: 2-Dehydro-3-deoxy-6-phospho-D-gluconate <=> D-Glyceraldehyde 3-phosphate + Pyruvate (R05605, EC 4.1.2.14). Catalysed by 2-dehydro-3-deoxyphosphogluconate aldolase / (4S)-4-hydroxy-2-oxoglutarate aldolase: WS51_13630.

Glycine cleavage system (module M00621, complete in this genome):
Step 1: Glycine + Lipoylprotein <=> [Protein]-S8-aminomethyldihydrolipoyllysine + CO2 (R03425, EC 1.4.4.2). Catalysed by glycine cleavage system P protein (glycine dehydrogenase): WS51_11530.
Step 2: [Protein]-S8-aminomethyldihydrolipoyllysine + Tetrahydrofolate <=> Dihydrolipoylprotein + 5,10-Methylenetetrahydrofolate + Ammonia (R04125, EC 2.1.2.10). Catalysed by glycine cleavage system T protein (aminomethyltransferase): WS51_11540.
Step 3: Dihydrolipoylprotein => Lipoylprotein. Dihydrolipoylprotein + NAD+ <=> Lipoylprotein + NADH + H+ (R03815, EC 1.8.1.4). Catalysed by dihydrolipoyl dehydrogenase: WS51_16585, WS51_17815, WS51_21015.
Step 4: From the substrate of step 2: Glycine + Tetrahydrofolate => Ammonia + 5,10-Methylenetetrahydrofolate. Glycine + Tetrahydrofolate + NAD+ <=> 5,10-Methylenetetrahydrofolate + Ammonia + CO2 + NADH + H+ (R01221, EC 1.4.1.27). Catalysed by glycine cleavage system P protein (glycine dehydrogenase): WS51_11530; dihydrolipoyl dehydrogenase: WS51_16585, WS51_17815, WS51_21015; glycine cleavage system T protein (aminomethyltransferase): WS51_11540; glycine cleavage system H protein: WS51_11535.

Serine biosynthesis, glycerate-3P => serine (module M00020, complete in this genome):
Step 1: 3-Phospho-D-glycerate => 3-Phosphonooxypyruvate. 3-Phospho-D-glycerate + NAD+ <=> 3-Phosphonooxypyruvate + NADH + H+ (R01513, EC 1.1.1.95). Catalysed by D-3-phosphoglycerate dehydrogenase / 2-oxoglutarate reductase: WS51_26025.
Step 2: 3-Phosphonooxypyruvate => O-Phospho-L-serine. O-Phospho-L-serine + 2-Oxoglutarate <=> 3-Phosphonooxypyruvate + L-Glutamate (R04173, EC 2.6.1.52). Catalysed by phosphoserine aminotransferase: WS51_15460.
Step 3: O-Phospho-L-serine => L-Serine. O-Phospho-L-serine + H2O <=> L-Serine + Orthophosphate (R00582, EC 3.1.3.3). Catalysed by phosphoserine phosphatase: WS51_19310.

Phosphate acetyltransferase-acetate kinase pathway, acetyl-CoA => acetate (module M00579, complete in this genome):
Step 1: Acetyl-CoA <=> Acetyl phosphate. Acetyl-CoA + Orthophosphate <=> CoA + Acetyl phosphate (R00230, EC 2.3.1.8). Catalysed by phosphate acetyltransferase: WS51_27745.
Step 2: Acetyl phosphate <=> Acetate. ATP + Acetate <=> ADP + Acetyl phosphate (R00315, EC 2.7.2.1). Catalysed by acetate kinase: WS51_27720.

Reductive pentose phosphate cycle (Calvin cycle) (module M00165, partly present):
Step 1: CO2 + D-Ribulose 1,5-bisphosphate => 3-Phospho-D-glycerate. Reaction R00024. No gene is listed for this step.
Step 2: 3-Phospho-D-glycerate <=> 3-Phospho-D-glyceroyl phosphate. Reaction R01512 (WS51_23565), as in step 7 of module M00001.
Step 3: 3-Phospho-D-glyceroyl phosphate <=> D-Glyceraldehyde 3-phosphate. Reaction R01061 (gapA), as in step 6 of module M00001.
Step 4: D-Glyceraldehyde 3-phosphate <=> Glycerone phosphate. Reaction R01015 (WS51_21640), as in step 5 of module M00001.
Step 5: D-Glyceraldehyde 3-phosphate + Glycerone phosphate <=> D-Fructose 1,6-bisphosphate. Reaction R01068 (WS51_23555), as in step 4 of module M00001.
Step 6: D-Fructose 1,6-bisphosphate => D-Fructose 6-phosphate. D-Fructose 1,6-bisphosphate + H2O <=> D-Fructose 6-phosphate + Orthophosphate (R00762, EC 3.1.3.11). Catalysed by fructose-1,6-bisphosphatase I: WS51_15315.
Step 7: D-Fructose 6-phosphate + D-Glyceraldehyde 3-phosphate <=> D-Erythrose 4-phosphate + D-Xylulose 5-phosphate. Reaction R01067 (WS51_13530), as in step 8 of module M00004.
Step 8: D-Erythrose 4-phosphate + Glycerone phosphate => Sedoheptulose 1,7-bisphosphate. Sedoheptulose 1,7-bisphosphate <=> Glycerone phosphate + D-Erythrose 4-phosphate (R01829, EC 4.1.2.13). Catalysed by fructose-bisphosphate aldolase, class II: WS51_23555.
Step 9: From the product of step 7: D-Erythrose 4-phosphate + D-Fructose 6-phosphate <=> Sedoheptulose 7-phosphate + D-Glyceraldehyde 3-phosphate. Reaction R08575 (WS51_22065), as in step 7 of module M00004.
Step 10: From the product of step 8: Sedoheptulose 1,7-bisphosphate => Sedoheptulose 7-phosphate. Reaction R01845. No gene is listed for this step.
Step 11: Sedoheptulose 7-phosphate + D-Glyceraldehyde 3-phosphate <=> D-Ribose 5-phosphate + D-Xylulose 5-phosphate. Reaction R01641 (WS51_13530), as in step 6 of module M00004.
Step 12: D-Ribose 5-phosphate <=> D-Ribulose 5-phosphate. Reaction R01056 (WS51_18020), as in step 5 of module M00004.
Step 13: From the product of step 11: D-Xylulose 5-phosphate <=> D-Ribulose 5-phosphate. Reaction R01529 (WS51_13025), as in step 4 of module M00004.
Step 14: D-Ribulose 5-phosphate => D-Ribulose 1,5-bisphosphate. Reaction R01523. No gene is listed for this step.

C4-dicarboxylic acid cycle, NADP - malic enzyme type (module M00172, partly present):
Step 1: Phosphoenolpyruvate => Oxaloacetate. Orthophosphate + Oxaloacetate <=> H2O + Phosphoenolpyruvate + CO2 (R00345, EC 4.1.1.31). Catalysed by phosphoenolpyruvate carboxylase: WS51_22375.
Step 2: Oxaloacetate <=> (S)-Malate. Reaction R00343. No gene is listed for this step.
Step 3: (S)-Malate <=> Pyruvate + CO2. (S)-Malate + NADP+ <=> Pyruvate + CO2 + NADPH + H+ (R00216, EC 1.1.1.40). Catalysed by malate dehydrogenase (oxaloacetate-decarboxylating)(NADP+): WS51_08505, WS51_11985, WS51_13500.
Step 4: Pyruvate => Phosphoenolpyruvate. Reaction R00206. No gene is listed for this step.

Further reactions:
- Acetyl-CoA => Malonyl-CoA. ATP + Acetyl-CoA + HCO3- <=> ADP + Orthophosphate + Malonyl-CoA (R00742, EC 6.4.1.2). Catalysed by acetyl-CoA carboxylase, biotin carboxylase subunit: WS51_13375; acetyl-CoA carboxylase carboxyl transferase subunit alpha: WS51_20735; acetyl-CoA carboxylase carboxyl transferase subunit beta: WS51_03235; acetyl-CoA carboxylase biotin carboxyl carrier protein: WS51_13380.
- (S)-3-Hydroxybutanoyl-CoA <=> Acetoacetyl-CoA. (S)-3-Hydroxybutanoyl-CoA + NAD+ <=> Acetoacetyl-CoA + NADH + H+ (R01975, EC 1.1.1.35). Catalysed by 3-hydroxyacyl-CoA dehydrogenase: WS51_19915, WS51_23975, WS51_24750.
- Acetoacetyl-CoA <=> Acetyl-CoA. 2 Acetyl-CoA <=> CoA + Acetoacetyl-CoA (R00238, EC 2.3.1.16, 2.3.1.9). Catalysed by acetyl-CoA C-acetyltransferase: WS51_05750, WS51_05780, WS51_19350, WS51_19905, WS51_24210, WS51_26465, WS51_29905.
- Pyruvate => Phosphoenolpyruvate. ATP + Pyruvate + H2O <=> AMP + Phosphoenolpyruvate + Orthophosphate (R00199, EC 2.7.9.2). Catalysed by pyruvate, water dikinase: WS51_20350, WS51_27495.
- Acetoacetyl-CoA <=> (R)-3-Hydroxybutanoyl-CoA. (R)-3-Hydroxybutanoyl-CoA + NADP+ <=> Acetoacetyl-CoA + NADPH + H+ (R01977, EC 1.1.1.36). Catalysed by acetoacetyl-CoA reductase: WS51_19345, WS51_24205, WS51_27735.
- Hydrogen peroxide => Oxygen. 2 Hydrogen peroxide <=> Oxygen + 2 H2O (R00009, EC 1.11.1.6). Catalysed by catalase: WS51_08555, WS51_10915, WS51_26605.
- Glycine => L-Serine. 5,10-Methylenetetrahydrofolate + Glycine + H2O <=> Tetrahydrofolate + L-Serine (R00945, EC 2.1.2.1). Catalysed by glycine hydroxymethyltransferase: glyA (WS51_01110), glyA (WS51_08710), glyA (WS51_14290).
- Acetate => Acetyl-CoA. ATP + Acetate + CoA <=> AMP + Diphosphate + Acetyl-CoA (R00235, EC 6.2.1.1). Catalysed by acetyl-CoA synthetase: WS51_08135, WS51_16915, WS51_21320, WS51_27940, WS51_29345, WS51_29895.
- 10-Formyltetrahydrofolate => 5,10-Methenyltetrahydrofolate. 5,10-Methenyltetrahydrofolate + H2O <=> 10-Formyltetrahydrofolate + H+ (R01655, EC 3.5.4.9). Catalysed by methylenetetrahydrofolate dehydrogenase (NADP+) / methenyltetrahydrofolate cyclohydrolase: WS51_21040.
- 5,10-Methenyltetrahydrofolate => 5,10-Methylenetetrahydrofolate. 5,10-Methylenetetrahydrofolate + NADP+ <=> 5,10-Methenyltetrahydrofolate + NADPH (R01220, EC 1.5.1.5). Catalysed by methylenetetrahydrofolate dehydrogenase (NADP+) / methenyltetrahydrofolate cyclohydrolase: WS51_21040.
- 5,10-Methylenetetrahydrofolate => 5-Methyltetrahydrofolate. 5-Methyltetrahydrofolate + NAD+ <=> 5,10-Methylenetetrahydrofolate + NADH + H+ (R07168, EC 1.5.1.54). Catalysed by methylenetetrahydrofolate reductase (NADH): WS51_11775.
- 3-Oxopropanoate => Acetyl-CoA. 3-Oxopropanoate + CoA + NAD+ <=> Acetyl-CoA + CO2 + NADH + H+ (R00705, EC 1.2.1.18, 1.2.1.27). Catalysed by malonate-semialdehyde dehydrogenase (acetylating) / methylmalonate-semialdehyde dehydrogenase: WS51_03585, WS51_04880, WS51_08130, WS51_17390.
- 3-Oxopropanoate => Acetyl-CoA. 3-Oxopropanoate + CoA + NADP+ <=> Acetyl-CoA + CO2 + NADPH + H+ (R00706, EC 1.2.1.18). Catalysed by malonate-semialdehyde dehydrogenase (acetylating) / methylmalonate-semialdehyde dehydrogenase: WS51_03585, WS51_04880, WS51_08130, WS51_17390.
- 2-Dehydro-3-deoxy-D-gluconate => 2-Dehydro-3-deoxy-6-phospho-D-gluconate. ATP + 2-Dehydro-3-deoxy-D-gluconate <=> ADP + 2-Dehydro-3-deoxy-6-phospho-D-gluconate (R01541, EC 2.7.1.45). Catalysed by 2-dehydro-3-deoxygluconokinase: WS51_19140, WS51_19325.
- L-Serine => O-Acetyl-L-serine. L-Serine + Acetyl-CoA <=> O-Acetyl-L-serine + CoA (R00586, EC 2.3.1.30). Catalysed by serine O-acetyltransferase: WS51_00220, WS51_20770.
- D-Ribose 5-phosphate <=> 5-Phospho-alpha-D-ribose 1-diphosphate. ATP + D-Ribose 5-phosphate <=> AMP + 5-Phospho-alpha-D-ribose 1-diphosphate (R01049, EC 2.7.6.1). Catalysed by ribose-phosphate pyrophosphokinase: WS51_24370, WS51_27585.
- 2-Oxoglutarate <=> L-Glutamate. L-Glutamate + NADP+ + H2O <=> 2-Oxoglutarate + Ammonia + NADPH + H+ (R00248, EC 1.4.1.3). Catalysed by glutamate dehydrogenase (NAD(P)+): WS51_13670.
- Pyruvate => Acetyl-CoA. Pyruvate + CoA + NAD+ <=> Acetyl-CoA + CO2 + NADH + H+ (R00209, EC 1.2.1.104). Catalysed by pyruvate dehydrogenase E1 component subunit alpha: WS51_27935; pyruvate dehydrogenase E1 component subunit beta: WS51_27930; pyruvate dehydrogenase E1 component: aceE (WS51_21025); dihydrolipoyl dehydrogenase: WS51_16585, WS51_17815, WS51_21015; pyruvate dehydrogenase E2 component (dihydrolipoyllysine-residue acetyltransferase): WS51_19585, WS51_21020, WS51_27925.
- Crotonoyl-CoA => Butanoyl-CoA. Butanoyl-CoA + NAD+ <=> Crotonoyl-CoA + NADH + H+ (R01171, EC 1.3.1.44). Catalysed by enoyl-[acyl-carrier protein] reductase / trans-2-enoyl-CoA reductase (NAD+): WS51_09975.
- (S)-3-Hydroxybutanoyl-CoA <=> Acetoacetyl-CoA. (S)-3-Hydroxybutanoyl-CoA + NADP+ <=> Acetoacetyl-CoA + NADPH + H+ (R01976, EC 1.1.1.157). Catalysed by 3-hydroxybutyryl-CoA dehydrogenase: WS51_01780, WS51_06160, WS51_26470.
- D-Glyceraldehyde 3-phosphate => 3-Phospho-D-glycerate. D-Glyceraldehyde 3-phosphate + NADP+ + H2O <=> 3-Phospho-D-glycerate + NADPH + H+ (R01058, EC 1.2.1.9). Catalysed by glyceraldehyde-3-phosphate dehydrogenase (NADP+): WS51_01265.
- 2-Oxoglutarate => Succinyl-CoA. 2-Oxoglutarate + CoA + NAD+ <=> Succinyl-CoA + CO2 + NADH + H+ (R08549, EC 1.2.1.105). Catalysed by 2-oxoglutarate dehydrogenase E1 component: sucA; dihydrolipoyl dehydrogenase: WS51_16585, WS51_17815, WS51_21015; 2-oxoglutarate dehydrogenase E2 component (dihydrolipoamide succinyltransferase): WS51_17810.
- alpha-D-Glucose 6-phosphate <=> beta-D-Fructose 6-phosphate (R02740, EC 5.3.1.9). Catalysed by glucose-6-phosphate isomerase: WS51_19970.
- L-Serine => Ammonia + Pyruvate. L-Serine <=> Pyruvate + Ammonia (R00220, EC 4.3.1.17, 4.3.1.19). Catalysed by L-serine dehydratase: WS51_08925, WS51_11520; threonine dehydratase: WS51_20130, WS51_24055, eutB (WS51_29700); L-serine/L-threonine ammonia-lyase: WS51_16625.
- Formate => CO2. Formate + NAD+ <=> H+ + CO2 + NADH (R00519, EC 1.17.1.9). Catalysed by formate dehydrogenase major subunit: WS51_03345, WS51_03350, WS51_15405, WS51_27375; formate dehydrogenase iron-sulfur subunit: WS51_03355, WS51_15410; formate dehydrogenase subunit delta: WS51_15400; formate dehydrogenase subunit gamma: WS51_03360, WS51_15415.
- D-Gluconic acid => 6-Phospho-D-gluconate. ATP + D-Gluconic acid <=> ADP + 6-Phospho-D-gluconate (R01737, EC 2.7.1.12). Catalysed by gluconokinase: WS51_13640.
- Formaldehyde => Formate. S-Formylglutathione + H2O <=> Formate + Glutathione (R00527, EC 3.1.2.12). Catalysed by S-formylglutathione hydrolase: WS51_23445.
- Formaldehyde => Formate. Formaldehyde + NAD+ + H2O <=> Formate + NADH + H+ (R00604, EC 1.2.1.46). Catalysed by glutathione-independent formaldehyde dehydrogenase: WS51_08735.
- Formaldehyde => Formate. S-(Hydroxymethyl)glutathione + NAD+ <=> S-Formylglutathione + NADH + H+ (R06983, EC 1.1.1.284). Catalysed by S-(hydroxymethyl)glutathione dehydrogenase / alcohol dehydrogenase: WS51_28960.
- Formaldehyde => 5,10-Methylenetetrahydromethanopterin. 5,6,7,8-Tetrahydromethanopterin + Formaldehyde <=> 5,10-Methylenetetrahydromethanopterin + H2O (R08058, EC 4.2.1.147). Catalysed by 5,6,7,8-tetrahydromethanopterin hydro-lyase: WS51_00910.

Modules complete in this genome:
- Serine biosynthesis, glycerate-3P => serine (M00020)
- Citrate cycle, first carbon oxidation, oxaloacetate => 2-oxoglutarate (M00010)
- Citrate cycle, second carbon oxidation, 2-oxoglutarate => oxaloacetate (M00011)
- Glyoxylate cycle (M00012)
- Glycolysis, core module involving three-carbon compounds (M00002)
- Pentose phosphate pathway (Pentose phosphate cycle) (M00004)
- PRPP biosynthesis, ribose-5P => PRPP (M00005)
- Pentose phosphate pathway, oxidative phase, glucose-6P => ribulose-5P (M00006)
- Glycolysis (Embden-Meyerhof pathway), glucose => pyruvate (M00001)
- Pentose phosphate pathway, non-oxidative phase, fructose-6P => ribose-5P (M00007)
- Entner-Doudoroff pathway, glucose-6P => glyceraldehyde-3P + pyruvate (M00008)
- Citrate cycle (TCA cycle, Krebs cycle) (M00009)
- Glycine cleavage system (M00621)
- Phosphate acetyltransferase-acetate kinase pathway, acetyl-CoA => acetate (M00579)
- CAM (Crassulacean acid metabolism), dark (M00168)
- Pyruvate oxidation, pyruvate => acetyl-CoA (M00307)
- Methylcitrate cycle (M00982)
